One subsystem of Path2Models BMID000000140277, a genome-scale metabolic model of Streptomyces violaceusniger Tu 4113: 2 reactions and 3 genes.
The model assigns no subsystems; reactions are grouped by the KEGG pathway of their KEGG reaction, so a group may be only a fragment of its pathway. Arrows are two-way because the pipeline did not curate directions.

reaction | equation | compartment | EC | gene rule | PMID
R05506 | CoA + 3-oxo-3-phenylpropionyl-CoA <=> acetyl-CoA(4-) + benzoyl-CoA | intracellular | 2.3.1.-, 2.3.1.16 | Strvi_2296 | -
R05440 | H(+) + NADH(2-) + ethylbenzene + dioxygen <=> cis-1,2-dihydro-3-ethylcatechol + NAD(+) | intracellular | 1.14.12.- | Strvi_5717 or Strvi_7013 | -

Subsystem: Ethylbenzene degradation